MethanosarcinaBarkeri.mdl (vicru93/Community-scale-metabolic-modelling-in-AD): Fatty acid elongation
Organism: an organism or community that the file does not name
6 reactions and 4 genes.
The model file names no subsystems; reactions are grouped by the subsystem or pathway that their identifiers have in BiGG, VMH, KEGG or MetaCyc, so a group may be only a fragment of its pathway.

1. Hexanoyl-CoA:acetyl-CoA C-acyltransferase, EC 2.3.1.16
   CoA + 3-Oxooctanoyl-CoA -> Acetyl-CoA + Hexanoyl-CoA  (cytosol)
   Genes: MethanosarcinaBarkeri.CDS.1472 and MethanosarcinaBarkeri.CDS.4326 and MethanosarcinaBarkeri.CDS.1472_mRNA and MethanosarcinaBarkeri.CDS.4326_mRNA

2. butanoyl-CoA:acetyl-CoA C-butanoyltransferase, EC 2.3.1.9, 2.3.1.16
   Acetyl-CoA + Butyryl-CoA <-> CoA + 3-Oxohexanoyl-CoA  (cytosol)
   Genes: MethanosarcinaBarkeri.CDS.1472 and MethanosarcinaBarkeri.CDS.4326 and MethanosarcinaBarkeri.CDS.1472_mRNA and MethanosarcinaBarkeri.CDS.4326_mRNA

3. Octanoyl-CoA:acetyl-CoA C-acyltransferase, EC 2.3.1.16
   CoA + 3-Oxodecanoyl-CoA -> Acetyl-CoA + Octanoyl-CoA  (cytosol)
   Genes: MethanosarcinaBarkeri.CDS.1472 and MethanosarcinaBarkeri.CDS.4326 and MethanosarcinaBarkeri.CDS.1472_mRNA and MethanosarcinaBarkeri.CDS.4326_mRNA

4. myristoyl-CoA:acetylCoA C-myristoyltransferase, EC 2.3.1.155, 2.3.1.16
   CoA + 3-Oxopalmitoyl-CoA -> Acetyl-CoA + Myristoyl-CoA  (cytosol)
   Genes: MethanosarcinaBarkeri.CDS.1472 and MethanosarcinaBarkeri.CDS.4326 and MethanosarcinaBarkeri.CDS.1472_mRNA and MethanosarcinaBarkeri.CDS.4326_mRNA

5. Decanoyl-CoA:acetyl-CoA C-acyltransferase, EC 2.3.1.16
   CoA + 3-Oxododecanoyl-CoA -> Acetyl-CoA + Decanoyl-CoA  (cytosol)
   Genes: MethanosarcinaBarkeri.CDS.1472 and MethanosarcinaBarkeri.CDS.4326 and MethanosarcinaBarkeri.CDS.1472_mRNA and MethanosarcinaBarkeri.CDS.4326_mRNA

6. Lauroyl-CoA:acetyl-CoA C-acyltransferase, EC 2.3.1.16
   CoA + 3-Oxotetradecanoyl-CoA -> Acetyl-CoA + Lauroyl-CoA  (cytosol)
   Genes: MethanosarcinaBarkeri.CDS.1472 and MethanosarcinaBarkeri.CDS.4326 and MethanosarcinaBarkeri.CDS.1472_mRNA and MethanosarcinaBarkeri.CDS.4326_mRNA

Genes: MethanosarcinaBarkeri.CDS.1472, MethanosarcinaBarkeri.CDS.4326, MethanosarcinaBarkeri.CDS.1472_mRNA, MethanosarcinaBarkeri.CDS.4326_mRNA